1496.2542.PATRIC.KEGGprot.bhi (csbl/cdifficile_diet_interactions): Citrate cycle (TCA cycle)
Organism: an organism or community that the file does not name
5 reactions and 5 genes.
The model file names no subsystems; reactions are grouped by the subsystem or pathway that their identifiers have in BiGG, VMH, KEGG or MetaCyc, so a group may be only a fragment of its pathway.
The model names genes by KEGG entries, such as abae:CL176_02520. These are probably homologs, not this organism's own genes.

1. Complex_II, EC 1.3.5.1
   Succinate + Q <-> Fumarate + QH2  (cytosol)
   Genes: abae:CL176_02520

2. Fumarate Hydratase, EC 4.2.1.2
   L-Malate <-> H2O + Fumarate  (cytosol)
   Genes: cdf:CD630_10030 or cdf:CD630_10040

3. Pyruvic Carboxylase, EC 6.4.1.1
   H2CO3 + ATP + Pyruvate -> ADP + Phosphate + Oxaloacetate + H+  (cytosol)
   Genes: cdf:CD630_00210

4. Aconitate Hydratase, EC 4.2.1.3, 4.2.1.4
   Citrate <-> H2O + cis-Aconitate  (cytosol)
   Genes: cdc:CD196_0782

5. Aconitate Hydratase, Cytoplasmic, Putative / Citrate Hydro-Lyase/Aconitase, Putative, EC 4.2.1.3
   cis-Aconitate + H2O <-> Isocitrate  (cytosol)
   Genes: cdc:CD196_0782